Pentose and glucuronate interconversions - Synechococcus elongatus PCC6301
KEGG pathway syc00040
Organism: Synechococcus elongatus PCC6301 (Prokaryotes > Bacteria > Cyanobacteriota > Synechococcus)
Genes are placed on KEGG's reference pathway by orthology. The organism may not use every step.
Class: Metabolism > Carbohydrate metabolism

Reactions:
* UDP-glucose <=> UDP-glucuronate. UDP-glucose + H2O + 2 NAD+ <=> UDP-glucuronate + 2 NADH + 2 H+ (R00286, EC 1.1.1.22). Catalysed by UDPglucose 6-dehydrogenase: ugd (syc0570_d).
* D-Glucose 1-phosphate => UDP-glucose. UTP + D-Glucose 1-phosphate <=> Diphosphate + UDP-glucose (R00289, EC 2.7.7.9). Catalysed by UTP---glucose-1-phosphate uridylyltransferase: syc2123_d.
* D-Ribulose 5-phosphate <=> D-Xylulose 5-phosphate (R01529, EC 5.1.3.1). Catalysed by ribulose-phosphate 3-epimerase: rpe (syc0920_c).
* D-Ribulose <=> D-Ribulose 5-phosphate. ATP + D-Ribulose <=> ADP + D-Ribulose 5-phosphate (R01526, EC 2.7.1.47). Catalysed by D-ribulokinase: xylB (syc1642_d).
